584657.9 (emmamglass/ProbioticsAndWomensHealth): Sulfur metabolism
Organism: Intrasporangium chromatireducens Q5-1
7 reactions and 17 genes.
The model file names no subsystems; reactions are grouped by the subsystem or pathway that their identifiers have in BiGG, VMH, KEGG or MetaCyc, so a group may be only a fragment of its pathway.
Gene identifiers with a prefix, such as pam:PANA_1376, appear to be sequence matches in KEGG and can belong to other species.

1. alkanesulfonate, reduced-FMN:oxygen oxidoreductase (rxn07204_c), EC 1.14.14.5
   Alkanesulfonate + FMNH2 + O2 <-> FMN + RCHO + H2O + Sulfite  (cytosol)
   Genes: pam:PANA_1376 or cai:Caci_4303 or ica:Intca_1809 or bja:blr7602 or bic:LMTR13_01200 or calo:Cal7507_0667

2. Sulfite oxidase (rxn32966_c), EC 1.8.3.1
   Sulfite + H2O + O2 -> Sulfate + H2O2 + H+  (cytosol)
   Genes: plh:VT85_12300 or mhad:B586_12115

3. thiosulfate:cyanide sulfurtranserase (rxn01416_c), EC 2.8.1.1
   HCN + H2S2O3 <-> Thiocyanate + H+ + Sulfite  (cytosol)
   Genes: bri:FDF13_08965 or ica:Intca_1232 or ica:Intca_2119

4. Sulfite Reductase (Ferredoxin) (rxn32796_c), EC 1.8.7.1
   6 H+ + Sulfite + 6 Reducedferredoxin <-> 3 H2O + H2S + 6 Oxidizedferredoxin  (cytosol)
   Genes: lxl:KDY119_00918

5. hydrogen-sulfide:flavocytochrome c oxidoreductase (rxn16341_c), EC 1.8.2.3
   2 Cytochrome c3+ + H2S <-> H+ + S + 2 Cytochrome c2+  (cytosol)
   Genes: star:G3545_16340

6. Phosphoadenylyl-Sulfate Reductase (Thioredoxin) (rxn33736_c), EC 1.8.4.8
   3-phosphoadenylylsulfate + trdrd <-> Adenosine 3-5-bisphosphate + H+ + Sulfite + trdox  (cytosol)
   Genes: ica:Intca_0083

7. thiosulfate:6-decylubiquinone oxidoreductase (rxn04961_c), EC 1.8.5.2
   Decylubiquinone + 2 H2S2O3 <-> Decylubiquinol + Tetrathionate  (cytosol)
   Genes: ksk:KSE_30950 or pvs:A1sIA79_01570 or ica:Intca_1489

Genes: plh:VT85_12300, mhad:B586_12115, pam:PANA_1376, cai:Caci_4303, ica:Intca_1809, bja:blr7602, bic:LMTR13_01200, calo:Cal7507_0667, ksk:KSE_30950, pvs:A1sIA79_01570, ica:Intca_1489, bri:FDF13_08965, ica:Intca_1232, ica:Intca_2119, star:G3545_16340, lxl:KDY119_00918, ica:Intca_0083